Pyruvate metabolism in Lactobacillus rhamnosus ATCC 8530
Subsystem of AGORA2 Lactobacillus rhamnosus ATCC 8530, a genome-scale metabolic model of Lactobacillus rhamnosus ATCC 8530, version 2.01. It holds 21 reactions and 38 genes.
Reactions are grouped by the subsystem they have in other AGORA2 strains.

1. Acyl-CoA hydrolase
   Acyl coenzyme A + H2O <-> R total + CoA + 2 H+  (cytoplasm)
   Genes: LRHK_RS08885

2. (R)-Acetoin racemase
   (R)-Acetoin <-> (S)-Acetoin  (cytoplasm)
   Genes: rpe or LRHK_RS07405

3. alcohol dehydrogenase (glycerol), EC 1.1.1.1
   D-Glyceraldehyde + H+ + NADH <-> Glycerol + NAD+  (cytoplasm)
   Genes: LRHK_RS03460 or LRHK_RS12540 or WP_014571741.1

4. alcohol dehydrogenase (butanol), EC 1.1.1.-
   butanol + NAD+ <-> Butanal + H+ + NADH  (cytoplasm)
   Genes: (LRHK_RS09575 or EL173_RS10910) and unknown gene

5. Dihydroxyacetone phosphotransferase, EC 2.7.1.121
   glycerone + Phosphoenolpyruvate -> Dihydroxyacetone phosphate + Pyruvate  (cytoplasm)
   Genes: LRHK_RS02375 or LRHK_RS02375 or LRHK_RS02380 or LRHK_RS02385

6. 2-aceto-2-hydroxybutanoate synthase, EC 2.2.1.6
   2-Oxobutanoate + H+ + Pyruvate -> (S)-2-Aceto-2-hydroxybutanoate + CO2  (cytoplasm)
   Genes: WP_005693015.1

7. D-Lactate Dehydrogenase, EC 1.1.1.28
   D-lactate + NAD+ <-> H+ + NADH + Pyruvate  (cytoplasm)
   Genes: LRHK_RS00755 or LRHK_RS09775 or LRHK_RS09775 or LRHK_RS00755

8. pyruvate formate lyase, EC 2.3.1.54
   CoA + Pyruvate -> Acetyl-CoA + Formate  (cytoplasm)
   Genes: LRHK_RS06415

9. acetaldehyde dehydrogenase (acetylating), EC 1.2.1.10
   Acetaldehyde + CoA + NAD+ <-> Acetyl-CoA + H+ + NADH  (cytoplasm)
   Genes: LRHK_RS03460

10. Acetyl-CoA:carbon-dioxide ligase (ADP-forming), EC 6.4.1.2
   Acetyl-CoA + Carboxybiotin-carboxyl-carrier protein -> Holocarboxylase (biotin covalent bound to Lys residue of apoC) + Malonyl-CoA  (cytoplasm)
   Genes: LRHK_RS09505 and LRHK_RS09510

11. phosphotransacetylase, EC 2.3.1.8
   Acetyl-CoA + phosphate <-> Acetyl phosphate + CoA  (cytoplasm)
   Genes: pta or LRHK_RS04495

12. acetate kinase, EC 2.7.2.1
   Acetate + ATP <-> Acetyl phosphate + ADP  (cytoplasm)
   Genes: LRHK_RS00875 or EL173_RS11185 or LRHK_RS09835 or EL173_RS00945

13. pyruvate oxidase, EC 1.2.2.2
   H2O + Pyruvate + Ubiquinone-8 -> Acetate + CO2 + Ubiquinol-8  (cytoplasm)
   Genes: LRHK_RS02470

14. pyruvate oxidase, EC 1.2.3.3
   H+ + O2 + phosphate + Pyruvate -> Acetyl phosphate + CO2 + Hydrogen peroxide  (cytoplasm)
   Genes: spxB or EL173_RS02655 or spxB or LRHK_RS08205 or LRHK_RS09705

15. D-Lactate dehydrogenase irreversible, EC 1.1.2.4, 1.1.2.5
   2 Ferricytochrome c + D-lactate -> 2 Ferrocytochrome C + 2 H+ + Pyruvate  (cytoplasm)
   Genes: LRHK_RS09775 or LRHK_RS00755

16. S lactate acetaldehyde lyase formate forming
   L-lactate -> Acetaldehyde + Formate  (cytoplasm)
   Genes: WP_005685679.1 or LRHK_RS00060 or LRHK_RS01440

17. D-lactate dehydrogenase, EC 1.1.2.4
   D-lactate + Ubiquinone-8 -> Pyruvate + Ubiquinol-8  (cytoplasm)
   Genes: LRHK_RS00755 or LRHK_RS09775

18. L-Lactate dehydrogenase, irreversible
   2 Ferricytochrome c + L-lactate -> 2 Ferrocytochrome C + 2 H+ + Pyruvate  (cytoplasm)
   Genes: LRHK_RS02775 or EL173_RS02995 or LRHK_RS12160 or LRHK_RS11465 or LRHK_RS05940 or EL173_RS12990

19. L-Lactate dehydrogenase (ubiquinone), EC 1.1.2.3
   L-lactate + Ubiquinone-8 -> Pyruvate + Ubiquinol-8  (cytoplasm)
   Genes: EL173_RS12990 or LRHK_RS05940 or LRHK_RS11465 or LRHK_RS12160 or LRHK_RS02775 or EL173_RS02995

20. L-Lactate dehydrogenase (menaquinone), EC 1.1.2.3
   L-lactate + Menaquinone 8 -> Menaquinol 8 + Pyruvate  (cytoplasm)
   Genes: EL173_RS02995 or LRHK_RS02775 or LRHK_RS11465 or LRHK_RS12160 or LRHK_RS05940 or EL173_RS12990

21. Malic Enzyme (NADP), EC 1.1.1.40
   L-malate + NADP+ -> CO2 + NADPH + Pyruvate  (cytoplasm)
   Genes: LRHK_RS13445